A KEGG organism pathway
Organism: Antarctobacter heliothermus (Prokaryotes > Bacteria > Alphaproteobacteria > Antarctobacter)
Derived from the reference map by orthology, which does not show that the pathway is active here.

Reaction sequence 1:
Step 1: IMP => Xanthosine 5'-phosphate. IMP + NAD+ + H2O <=> Xanthosine 5'-phosphate + NADH + H+ (R01130, EC 1.1.1.205). Catalysed by IMP dehydrogenase: guaB (ANTHELSMS3_03562).
Step 2: Xanthosine 5'-phosphate => GMP. ATP + Xanthosine 5'-phosphate + Ammonia <=> AMP + Diphosphate + GMP (R01230, EC 6.3.5.2). Catalysed by GMP synthase (glutamine-hydrolysing): ANTHELSMS3_02777, ANTHELSMS3_04228. Alternatively: ATP + Xanthosine 5'-phosphate + L-Glutamine + H2O <=> AMP + Diphosphate + GMP + L-Glutamate (R01231, EC 6.3.5.2). Catalysed by GMP synthase (glutamine-hydrolysing): ANTHELSMS3_02777, ANTHELSMS3_04228.
Step 3: GMP <=> GDP. ATP + GMP <=> ADP + GDP (R00332, EC 2.7.4.8). Catalysed by guanylate kinase: gmk (ANTHELSMS3_03392).
Step 4: GDP <=> GTP. ATP + GDP <=> ADP + GTP (R00330, EC 2.7.4.6). Catalysed by nucleoside-diphosphate kinase: ndk (ANTHELSMS3_03012).

Reaction sequence 2:
Step 1: UMP <=> UDP. ATP + UMP <=> ADP + UDP (R00158, EC 2.7.4.22). Catalysed by uridylate kinase: pyrH (ANTHELSMS3_03617).
Step 2: UDP <=> UTP. ATP + UDP <=> ADP + UTP (R00156, EC 2.7.4.6). Catalysed by nucleoside-diphosphate kinase: ndk.
Step 3: UTP => CTP. ATP + UTP + Ammonia <=> ADP + Orthophosphate + CTP (R00571, EC 6.3.4.2). Catalysed by CTP synthase: pyrG (ANTHELSMS3_04295). Alternatively: ATP + UTP + L-Glutamine + H2O <=> ADP + Orthophosphate + CTP + L-Glutamate (R00573, EC 6.3.4.2). Catalysed by CTP synthase: pyrG.
Step 4: CTP <=> CDP. ATP + CDP <=> ADP + CTP (R00570, EC 2.7.4.6). Catalysed by nucleoside-diphosphate kinase: ndk.

Reaction sequence 3 (genes listed for only part of it):
Step 1: AMP => IMP. Reaction R00181. No gene is listed for this step.
Step 2: IMP => Inosine. IMP + H2O <=> Inosine + Orthophosphate (R01126, EC 3.1.3.5). Catalysed by 5'/3'-nucleotidase: surE (ANTHELSMS3_02827); 5'-nucleotidase / UDP-sugar diphosphatase: ANTHELSMS3_00419.
Step 3: From the substrate of step 1: AMP => Adenosine. AMP + H2O <=> Adenosine + Orthophosphate (R00183, EC 3.1.3.5). Catalysed by 5'/3'-nucleotidase: surE; 5'-nucleotidase / UDP-sugar diphosphatase: ANTHELSMS3_00419.
Step 4: Adenosine => Inosine. Adenosine + H2O <=> Inosine + Ammonia (R01560, EC 3.5.4.4). Catalysed by adenosine deaminase: add2 (ANTHELSMS3_00369); purine-nucleoside/S-methyl-5'-thioadenosine phosphorylase / adenosine deaminase: yfiH (ANTHELSMS3_01503).
Step 5: Inosine <=> Hypoxanthine. Inosine + Orthophosphate <=> Hypoxanthine + alpha-D-Ribose 1-phosphate (R01863, EC 2.4.2.1). Catalysed by purine-nucleoside phosphorylase: deoD (ANTHELSMS3_02141); purine-nucleoside/S-methyl-5'-thioadenosine phosphorylase / adenosine deaminase: yfiH.
Step 6: Hypoxanthine => Xanthine. Hypoxanthine + NAD+ + H2O <=> Xanthine + NADH + H+ (R01768, EC 1.17.1.4). Catalysed by xanthine dehydrogenase small subunit: cdhC (ANTHELSMS3_00238), pucE (ANTHELSMS3_01553); xanthine dehydrogenase large subunit: ANTHELSMS3_00239, ANTHELSMS3_01552.
Step 7: Xanthine => Urate. Xanthine + NAD+ + H2O <=> Urate + NADH + H+ (R02103, EC 1.17.1.4). Catalysed by xanthine dehydrogenase small subunit: cdhC, pucE; xanthine dehydrogenase large subunit: ANTHELSMS3_00239, ANTHELSMS3_01552.

Reaction sequence 4:
Step 1: IMP => N6-(1,2-Dicarboxyethyl)-AMP. GTP + IMP + L-Aspartate <=> GDP + Orthophosphate + N6-(1,2-Dicarboxyethyl)-AMP (R01135, EC 6.3.4.4). Catalysed by adenylosuccinate synthase: purA (ANTHELSMS3_04320).
Step 2: N6-(1,2-Dicarboxyethyl)-AMP => AMP. N6-(1,2-Dicarboxyethyl)-AMP <=> Fumarate + AMP (R01083, EC 4.3.2.2). Catalysed by adenylosuccinate lyase: ANTHELSMS3_03681.
Step 3: AMP <=> ADP. ATP + AMP <=> 2 ADP (R00127, EC 2.7.4.3). Catalysed by adenylate kinase: ANTHELSMS3_00633, ANTHELSMS3_02521.
Step 4: ADP <=> ATP. ATP + NDP <=> ADP + Nucleoside triphosphate (R00331, EC 2.7.4.6). Catalysed by nucleoside-diphosphate kinase: ndk.

Reaction sequence 5:
Step 1: GMP => Guanosine. GMP + H2O <=> Guanosine + Orthophosphate (R01227, EC 3.1.3.5). Catalysed by 5'/3'-nucleotidase: surE; 5'-nucleotidase / UDP-sugar diphosphatase: ANTHELSMS3_00419.
Step 2: Guanosine <=> Guanine. Guanosine + Orthophosphate <=> Guanine + alpha-D-Ribose 1-phosphate (R02147, EC 2.4.2.1). Catalysed by purine-nucleoside phosphorylase: deoD; purine-nucleoside/S-methyl-5'-thioadenosine phosphorylase / adenosine deaminase: yfiH.
Step 3: Guanine => Xanthine. Guanine + H2O <=> Xanthine + Ammonia (R01676, EC 3.5.4.3). Catalysed by guanine deaminase: ANTHELSMS3_01549, ANTHELSMS3_03880, ANTHELSMS3_04290.
Step 4: Xanthine => Urate. Reaction R02103 (cdhC, pucE, ANTHELSMS3_00239, ANTHELSMS3_01552), as in step 7 of reaction sequence 3.

Reaction sequence 6:
Step 1: ADP => dADP. dADP + Thioredoxin disulfide + H2O <=> Thioredoxin + ADP (R02017, EC 1.17.4.1). Catalysed by ribonucleoside-diphosphate reductase alpha chain: nrdZ (ANTHELSMS3_00224), nrdJ (ANTHELSMS3_03362).
Step 2: dADP <=> dATP. ATP + dADP <=> ADP + dATP (R01137, EC 2.7.4.6). Catalysed by nucleoside-diphosphate kinase: ndk.
Step 3: New starting compound: GDP => dGDP. dGDP + Thioredoxin disulfide + H2O <=> GDP + Thioredoxin (R02019, EC 1.17.4.1). Catalysed by ribonucleoside-diphosphate reductase alpha chain: nrdZ, nrdJ.
Step 4: dGDP <=> dGTP. ATP + dGDP <=> ADP + dGTP (R01857, EC 2.7.4.6). Catalysed by nucleoside-diphosphate kinase: ndk.
Step 5: New starting compound: CDP => dCDP. dCDP + Thioredoxin disulfide + H2O <=> Thioredoxin + CDP (R02024, EC 1.17.4.1). Catalysed by ribonucleoside-diphosphate reductase alpha chain: nrdZ, nrdJ.
Step 6: dCDP <=> dCTP. ATP + dCDP <=> ADP + dCTP (R02326, EC 2.7.4.6). Catalysed by nucleoside-diphosphate kinase: ndk.
Step 7: New starting compound: UDP <=> dUDP. dUDP + Thioredoxin disulfide + H2O <=> Thioredoxin + UDP (R02018, EC 1.17.4.1). Catalysed by ribonucleoside-diphosphate reductase alpha chain: nrdZ, nrdJ.
Step 8: dUDP <=> dUTP. ATP + dUDP <=> ADP + dUTP (R02331, EC 2.7.4.6). Catalysed by nucleoside-diphosphate kinase: ndk.

Reaction sequence 7:
Step 1: UDP <=> dUDP. Reaction R02018 (nrdZ, nrdJ), as in step 7 of reaction sequence 6.
Step 2: dUDP <=> dUTP. Reaction R02331 (ndk), as in step 8 of reaction sequence 6.
Step 3: dUTP => dUMP. dUTP + H2O <=> dUMP + Diphosphate (R02100, EC 3.6.1.23). Catalysed by dUTP diphosphatase: dut (ANTHELSMS3_01622).
Step 4: dUMP => dTMP. dUMP + 5,10-Methylenetetrahydrofolate <=> Dihydrofolate + dTMP (R02101, EC 2.1.1.45). Catalysed by thymidylate synthase: thyA (ANTHELSMS3_01846).
Step 5: dTMP => dTDP. ATP + dTMP <=> ADP + dTDP (R02094, EC 2.7.4.9). Catalysed by dTMP kinase: tmk (ANTHELSMS3_04185).
Step 6: dTDP <=> dTTP. ATP + dTDP <=> ADP + dTTP (R02093, EC 2.7.4.6). Catalysed by nucleoside-diphosphate kinase: ndk.

Further reactions:
* AMP => Adenine. AMP + H2O <=> Adenine + D-Ribose 5-phosphate (R00182, EC 3.2.2.4). Catalysed by AMP nucleosidase: amn (ANTHELSMS3_02101).
* Adenine <=> AMP. AMP + Diphosphate <=> Adenine + 5-Phospho-alpha-D-ribose 1-diphosphate (R00190, EC 2.4.2.7). Catalysed by adenine phosphoribosyltransferase: apt (ANTHELSMS3_04402).
* Adenine => Hypoxanthine. Adenine + H2O <=> Hypoxanthine + Ammonia (R01244, EC 3.5.4.2). Catalysed by adenine deaminase: ade (ANTHELSMS3_00126).
* Hypoxanthine => IMP. IMP + Diphosphate <=> Hypoxanthine + 5-Phospho-alpha-D-ribose 1-diphosphate (R01132, EC 2.4.2.8). Catalysed by hypoxanthine phosphoribosyltransferase: hpt (ANTHELSMS3_02790).
* dGTP => Deoxyguanosine. dGTP + H2O <=> Deoxyguanosine + Triphosphate (R01856, EC 3.1.5.1). Catalysed by dGTPase: dgt (ANTHELSMS3_03591).
* dGMP => Deoxyguanosine. dGMP + H2O <=> Deoxyguanosine + Orthophosphate (R01968, EC 3.1.3.5, 3.1.3.89). Catalysed by 5'/3'-nucleotidase: surE; 5'-nucleotidase: ANTHELSMS3_00966; 5'-nucleotidase / UDP-sugar diphosphatase: ANTHELSMS3_00419.
* Deoxyguanosine <=> Guanine. Deoxyguanosine + Orthophosphate <=> Guanine + 2-Deoxy-D-ribose 1-phosphate (R01969, EC 2.4.2.1). Catalysed by purine-nucleoside phosphorylase: deoD.
* Guanine => GMP. GMP + Diphosphate <=> Guanine + 5-Phospho-alpha-D-ribose 1-diphosphate (R01229, EC 2.4.2.22, 2.4.2.8). Catalysed by hypoxanthine phosphoribosyltransferase: hpt; xanthine phosphoribosyltransferase: gpt (ANTHELSMS3_03355).
* dGMP <=> dGDP. ATP + dGMP <=> ADP + dGDP (R02090, EC 2.7.4.8). Catalysed by guanylate kinase: gmk.
* Cytosine => Uracil. Cytosine + H2O <=> Uracil + Ammonia (R00974, EC 3.5.4.1). Catalysed by cytosine/creatinine deaminase: codA (ANTHELSMS3_03660).
* Uracil => UMP. UMP + Diphosphate <=> Uracil + 5-Phospho-alpha-D-ribose 1-diphosphate (R00966, EC 2.4.2.9). Catalysed by uracil phosphoribosyltransferase: upp (ANTHELSMS3_00368).
* UMP => Uridine. UMP + H2O <=> Uridine + Orthophosphate (R00963, EC 3.1.3.5). Catalysed by 5'/3'-nucleotidase: surE; 5'-nucleotidase / UDP-sugar diphosphatase: ANTHELSMS3_00419.
* CMP => Cytidine. CMP + H2O <=> Cytidine + Orthophosphate (R00511, EC 3.1.3.5). Catalysed by 5'/3'-nucleotidase: surE; 5'-nucleotidase / UDP-sugar diphosphatase: ANTHELSMS3_00419.
* CMP <=> CDP. ATP + CMP <=> ADP + CDP (R00512, EC 2.7.4.25). Catalysed by CMP/dCMP kinase: cmk (ANTHELSMS3_01887).
* Cytidine => Uridine. Cytidine + H2O <=> Uridine + Ammonia (R01878, EC 3.5.4.5). Catalysed by cytidine deaminase: cdd (ANTHELSMS3_00372).
* dUMP => dUDP. ATP + dUMP <=> ADP + dUDP (R02098, EC 2.7.4.9). Catalysed by dTMP kinase: tmk.
* dUMP => Deoxyuridine. dUMP + H2O <=> Deoxyuridine + Orthophosphate (R02102, EC 3.1.3.5, 3.1.3.89). Catalysed by 5'/3'-nucleotidase: surE; 5'-nucleotidase: ANTHELSMS3_00966; 5'-nucleotidase / UDP-sugar diphosphatase: ANTHELSMS3_00419.
* Deoxyuridine => dUMP. ATP + Deoxyuridine <=> ADP + dUMP (R02099, EC 2.7.1.21). Catalysed by thymidine kinase: tdk (ANTHELSMS3_00728).
* dCMP => Deoxycytidine. dCMP + H2O <=> Deoxycytidine + Orthophosphate (R01664, EC 3.1.3.5, 3.1.3.89). Catalysed by 5'/3'-nucleotidase: surE; 5'-nucleotidase: ANTHELSMS3_00966; 5'-nucleotidase / UDP-sugar diphosphatase: ANTHELSMS3_00419.
* dCMP <=> dCDP. ATP + dCMP <=> ADP + dCDP (R01665, EC 2.7.4.25). Catalysed by CMP/dCMP kinase: cmk.
* Deoxycytidine => Deoxyuridine. Deoxycytidine + H2O <=> Deoxyuridine + Ammonia (R02485, EC 3.5.4.5). Catalysed by cytidine deaminase: cdd.
* dCTP => dUTP. dCTP + H2O <=> dUTP + Ammonia (R02325, EC 3.5.4.13). Catalysed by dCTP deaminase: ANTHELSMS3_03583.
* dTMP => Thymidine. dTMP + H2O <=> Thymidine + Orthophosphate (R01569, EC 3.1.3.5, 3.1.3.89). Catalysed by 5'/3'-nucleotidase: surE; 5'-nucleotidase: ANTHELSMS3_00966; 5'-nucleotidase / UDP-sugar diphosphatase: ANTHELSMS3_00419.
* Thymidine => dTMP. ATP + Thymidine <=> ADP + dTMP (R01567, EC 2.7.1.21). Catalysed by thymidine kinase: tdk.
* Thymidine <=> Thymine. Thymidine + Orthophosphate <=> Thymine + 2-Deoxy-D-ribose 1-phosphate (R01570, EC 2.4.2.4). Catalysed by thymidine phosphorylase: deoA (ANTHELSMS3_00371).
* dTTP => dTMP. dTTP + H2O <=> dTMP + Diphosphate (R11323, EC 3.6.1.9, 3.6.1.-). Catalysed by nucleoside triphosphate diphosphatase: mazG (ANTHELSMS3_02993); nucleoside triphosphate pyrophosphatase: yceF (ANTHELSMS3_01032), yhdE (ANTHELSMS3_04375).
* Adenosine <=> Adenine. Adenosine + Orthophosphate <=> Adenine + alpha-D-Ribose 1-phosphate (R01561, EC 2.4.2.1). Catalysed by purine-nucleoside phosphorylase: deoD; purine-nucleoside/S-methyl-5'-thioadenosine phosphorylase / adenosine deaminase: yfiH.
* Xanthine => Xanthosine 5'-phosphate. Xanthosine 5'-phosphate + Diphosphate <=> Xanthine + 5-Phospho-alpha-D-ribose 1-diphosphate (R02142, EC 2.4.2.22, 2.4.2.8). Catalysed by hypoxanthine phosphoribosyltransferase: hpt; xanthine phosphoribosyltransferase: gpt.
* Xanthosine 5'-phosphate => Xanthosine. Xanthosine 5'-phosphate + H2O <=> Xanthosine + Orthophosphate (R02719, EC 3.1.3.5). Catalysed by 5'/3'-nucleotidase: surE; 5'-nucleotidase / UDP-sugar diphosphatase: ANTHELSMS3_00419.
* Xanthosine <=> Xanthine. Xanthosine + Orthophosphate <=> Xanthine + alpha-D-Ribose 1-phosphate (R02297, EC 2.4.2.1). Catalysed by purine-nucleoside phosphorylase: deoD.
* ATP => AMP. ATP + H2O <=> AMP + Diphosphate (R00087, EC 3.6.1.9). Catalysed by nucleoside triphosphate diphosphatase: mazG.
* GTP => GMP. GTP + H2O <=> GMP + Diphosphate (R00426, EC 3.6.1.9). Catalysed by nucleoside triphosphate diphosphatase: mazG.
* UTP => UMP. UTP + H2O <=> UMP + Diphosphate (R00662, EC 3.6.1.9, 3.6.1.-). Catalysed by nucleoside triphosphate diphosphatase: mazG; nucleoside triphosphate pyrophosphatase: yceF, yhdE.
* CTP => CMP. CTP + H2O <=> CMP + Diphosphate (R00515, EC 3.6.1.9, 3.6.1.-). Catalysed by nucleoside triphosphate diphosphatase: mazG; nucleoside triphosphate pyrophosphatase: yceF, yhdE.
* XTP => Xanthosine 5'-phosphate. XTP + H2O <=> Xanthosine 5'-phosphate + Diphosphate (R02720, EC 3.6.1.66). Catalysed by XTP/dITP diphosphohydrolase: ANTHELSMS3_01024.
* dIDP <=> dITP. ATP + dIDP <=> ADP + dITP (R03530, EC 2.7.4.6). Catalysed by nucleoside-diphosphate kinase: ndk.
* dITP => 2'-Deoxyinosine 5'-phosphate. dITP + H2O <=> 2'-Deoxyinosine 5'-phosphate + Diphosphate (R03531, EC 3.6.1.66). Catalysed by XTP/dITP diphosphohydrolase: ANTHELSMS3_01024.
* 2'-Deoxyinosine 5'-phosphate => Deoxyinosine. 2'-Deoxyinosine 5'-phosphate + H2O <=> Deoxyinosine + Orthophosphate (R12958, EC 3.1.3.5, 3.1.3.89). Catalysed by 5'/3'-nucleotidase: surE; 5'-nucleotidase: ANTHELSMS3_00966; 5'-nucleotidase / UDP-sugar diphosphatase: ANTHELSMS3_00419.
* Deoxyinosine <=> Hypoxanthine. Deoxyinosine + Orthophosphate <=> Hypoxanthine + 2-Deoxy-D-ribose 1-phosphate (R02748, EC 2.4.2.1). Catalysed by purine-nucleoside phosphorylase: deoD.
* IDP <=> ITP. ATP + IDP <=> ADP + ITP (R00722, EC 2.7.4.6). Catalysed by nucleoside-diphosphate kinase: ndk.
* dAMP <=> dADP. ATP + dAMP <=> ADP + dADP (R01547, EC 2.7.4.3). Catalysed by adenylate kinase: ANTHELSMS3_00633, ANTHELSMS3_02521.
* dAMP => Deoxyadenosine. dAMP + H2O <=> Deoxyadenosine + Orthophosphate (R02088, EC 3.1.3.5, 3.1.3.89). Catalysed by 5'/3'-nucleotidase: surE; 5'-nucleotidase: ANTHELSMS3_00966; 5'-nucleotidase / UDP-sugar diphosphatase: ANTHELSMS3_00419.
* Deoxyadenosine => Deoxyinosine. Deoxyadenosine + H2O <=> Deoxyinosine + Ammonia (R02556, EC 3.5.4.4). Catalysed by adenosine deaminase: add2.
* Deoxyadenosine <=> Adenine. Deoxyadenosine + Orthophosphate <=> Adenine + 2-Deoxy-D-ribose 1-phosphate (R02557, EC 2.4.2.1). Catalysed by purine-nucleoside phosphorylase: deoD.

This pathway is Nucleotide metabolism - Antarctobacter heliothermus.
KEGG pathway aht01232
Class: Pathway map

Modules complete in this genome:
* Adenine ribonucleotide biosynthesis, IMP => ADP,ATP (M00049)
* Guanine ribonucleotide biosynthesis, IMP => GDP,GTP (M00050)
* Pyrimidine ribonucleotide biosynthesis, UMP => UDP/UTP,CDP/CTP (M00052)
* Guanine ribonucleotide degradation, GMP => Urate (M00959)
* Adenine ribonucleotide degradation, AMP => Urate (M00958)
